One subsystem of filtered-Reactions.tbl (DriesClose/Validation-PaRMMoSaHN), a genome-scale metabolic model of an organism or community that the file does not name: 15 reactions and 7 genes.

1. D-Glucosamine 1-phosphate 1,6-phosphomutase, EC 5.4.2.10
   D-Glucosamine1-phosphate ⇌ D-Glucosamine phosphate  (cytosol)
   Genes: MAHDIM_02760

2. N-Acetyl-D-galactosamine 6-phosphate amidohydrolase, EC 3.5.1.25, 3.5.1.80
   H2O + N-Acetyl-D-galactosamine 6-phosphate ⇌ Acetate + D-Galactosamine 6-phosphate  (cytosol)
   Genes: MAHDIM_07595

3. Acetyl-CoA:D-glucosamine-1-phosphate N-acetyltransferase, EC 2.3.1.157
   Acetyl-CoA + D-Glucosamine1-phosphate → H+ + CoA + N-Acetyl-D-glucosamine1-phosphate  (cytosol)
   Genes: MAHDIM_10935

4. UTP:N-acetyl-alpha-D-glucosamine-1-phosphate uridylyltransferase, EC 2.7.7.23
   UTP + N-Acetyl-D-glucosamine1-phosphate ⇌ PPi + UDP-N-acetylglucosamine  (cytosol)
   Genes: MAHDIM_10935

5. Phosphoenolpyruvate:UDP-N-acetyl-D-glucosamine 1-carboxyvinyl-transferase, EC 2.5.1.7
   Phosphoenolpyruvate + UDP-N-acetylglucosamine → Phosphate + UDP-N-acetylglucosamine enolpyruvate  (cytosol)
   Genes: MAHDIM_02205 or MAHDIM_03020

6. UDP-N-acetylmuramate:NADP+ oxidoreductase, EC 1.3.1.98, 1.1.1.158
   H+ + NADH + UDP-N-acetylglucosamine enolpyruvate → NAD + UDP-MurNAc  (cytosol)
   Genes: MAHDIM_06615

7. UDP-N-acetylmuramate:NADP+ oxidoreductase, EC 1.3.1.98, 1.1.1.158
   H+ + NADPH + UDP-N-acetylglucosamine enolpyruvate → NADP + UDP-MurNAc  (cytosol)
   Genes: MAHDIM_06615

8. N-acetylmuramate 6-phosphate hydro-lyase (N-acetyl-D-glucosamine 6-phosphate forming), EC 4.2.1.126
   H2O + MurNAc 6-phosphate → H+ + N-Acetyl-D-glucosamine 6-phosphate + D-Lactate  (cytosol)
   Genes: MAHDIM_06450

9. N-Acetyl-D-glucosamine-6-phosphate amidohydrolase, EC 3.5.1.25, 3.5.1.80
   H2O + N-Acetyl-D-glucosamine 6-phosphate → Acetate + D-Glucosamine phosphate  (cytosol)
   Genes: MAHDIM_07595

10. murein L,D-carboxypeptidase (murein5px4p) (periplasm), EC 3.4.17.13
   H2O + two disacharide linked murein units, pentapeptide crosslinked tetrapeptide (A2pm->D-ala) (middle of chain) ⇌ Ala-Ala + two disacharide linked murein units, tripeptide crosslinked tetrapeptide (A2pm->D-ala) (middle of chain)  (cytosol)

11. murein L,D-carboxypeptidase (murein5p5p) (periplasm), EC 3.4.17.13
   H2O + two linked disacharide pentapeptide murein units (uncrosslinked, middle of chain) ⇌ Ala-Ala + two linked disacharide pentapeptide and tripeptide murein units (uncrosslinked, middle of chain)  (cytosol)

12. murein L,D-carboxypeptidase (murein4p4p) (periplasm), EC 3.4.17.13
   H2O + two linked disacharide tetrapeptide murein units (uncrosslinked, middle of chain) ⇌ D-Alanine + two linked disacharide tetrapeptide and tripeptide murein units (uncrosslinked, middle of chain)  (cytosol)

13. murein L,D-carboxypeptidase (murein4p3p) (periplasm), EC 3.4.17.13
   H2O + two linked disacharide tetrapeptide and tripeptide murein units (uncrosslinked, middle of chain) ⇌ D-Alanine + two linked disacharide tripeptide murein units (uncrosslinked, middle of chain)  (cytosol)

14. murein L,D-carboxypeptidase (murein5px3p) (periplasm), EC 3.4.17.13
   H2O + two disacharide linked murein units, pentapeptide corsslinked tripeptide (A2pm->A2pm) (middle of chain) → Ala-Ala + two disacharide linked murein units, tripeptide crosslinked tripeptide (A2pm->A2pm) (middle of chain)  (cytosol)

15. N-acetylmuramate 6-phosphate hydro-lyase (N-acetyl-D-glucosamine 6-phosphate forming), EC 4.2.1.126
   H2O + 2-acetamido-3-O-[(1R)-1-carboxylatoethyl]-2-deoxy-6-O-phosphonato-beta-D-glucopyranose → N-Acetyl-D-glucosamine 6-phosphate + D-Lactate  (cytosol)
   Genes: MAHDIM_06450

Subsystem: peptidoglycan recycling I